Path2Models BMID000000142155: Selenocompound metabolism
Organism: Candidatus Carsonella ruddii PC isolate NHV
4 reactions and 3 genes.
The model assigns no subsystems; reactions are grouped by the KEGG pathway of their KEGG reaction, so a group may be only a fragment of its pathway. Arrows are two-way because the pipeline did not curate directions.

reaction | equation | compartment | EC | gene rule | PMID
MNXR59708_i: Selenomethionine:tRNAMet ligase (AMP-forming) | diphosphate(3-) + AMP + Sem-tRNA(Met) ⇌ L-selenomethionine + ATP + tRNA(Met) | intracellular | 6.1.1.10 | A357_0122 | -
MNXR61122_i: 5-methyltetrahydropteroyltri-L-glutamate:L-selenohomocysteine Se-methyltransferase | 5 H(+) + L-selenomethionine + tetrahydropteroyltri-L-glutamate(4-) ⇌ 5 H(+) + selenohomocysteine + 5-methyltetrahydropteroyltri-L-glutamate(4-) | intracellular | 2.1.1.13, 2.1.1.14 | A357_026 | -
MNXR57189_i: L-selenocysteine selenide-lyase (L-alanine-forming) | H(+) + L-alanine zwitterion + an oxidized electron acceptor + hydrogen selenide ⇌ AH2 + L-selenocysteine zwitterion | intracellular | 4.4.1.16 | A357_036 | -
MNXR61123_i: Se-methyl-L-selenocysteine methaneselenol-lyase (deaminating; pyruvate-forming) | H2O + Se-methyl-L-selenocysteine zwitterion ⇌ NH4(+) + pyruvate + methylselenol | intracellular | 4.4.1.16 | A357_036 | -